Ascorbate and aldarate metabolism in Salmonella enterica subsp enterica serovar Gallinarum str 9184
Subsystem of AGORA2 Salmonella enterica subsp enterica serovar Gallinarum str 9184, a genome-scale metabolic model of Salmonella enterica subsp enterica serovar Gallinarum str 9184, version 2.01. It holds 7 reactions and 13 genes.

1. 2-Dehydro-3-deoxy-L-arabinonate hydro-lyase (2DDPENTHL), EC 4.2.1.43
   2-Dehydro-3-deoxy-L-pentonate → 2,5-Dioxopentanoate + H2O  (cytosol)
   Genes: WP_000048156.1 or SEEG9184_RS09910

2. L-ascorbate 6-phosphate lactonase (ASCBPL), EC 3.1.1.-
   L-ascorbate-6-phosphate + H2O → 3-keto-L-gulonate-6-phosphate + H+  (cytosol)
   Genes: SEEG9184_RS22020

3. galactarate dehydratase (GALCTD), EC 4.2.1.42
   D-Galactarate → 5-Dehydro-4-deoxy-D-glucarate + H2O  (cytosol)
   Genes: (SEEG9184_RS04525 or WP_000234695.1) or (WP_000822159.1 or SEEG9184_RS03440 or SEEG9184_RS10015 or WP_000697846.1 or SEEG9184_RS09970)

4. 5-Dehydro-4-deoxy-D-glucarate hydro-lyase (decarboxylating), irreversible (D4DGCDi)
   5-Dehydro-4-deoxy-D-glucarate + H+ → 2,5-Dioxopentanoate + CO2 + H2O  (cytosol)
   Genes: WP_000565913.1

5. 5-dehydro-4-deoxyglucarate aldolase (GLCRAL), EC 4.1.2.20
   5-Dehydro-4-deoxy-D-glucarate → 2-Hydroxy-3-oxopropanoate + Pyruvate  (cytosol)
   Genes: SEEG9184_RS04530

6. 2-dehydro-3-deoxyglucarate aldolase (EC 4.1.2.20) (2DH3DGLCA)
   2-Hydroxy-3-oxopropanoate + Pyruvate ⇌ 2-Dehydro-3-deoxy-D-glucarate  (cytosol)
   Genes: SEEG9184_RS04530

7. L-Gulono-1,4-lactone lactonohydrolase (LGCN14LACH)
   L-gulono-1,4-lactone + H2O ⇌ L-gulonate + H+  (cytosol)
   Genes: WP_000560530.1